# Cardiolipin Biosynthesis CL(18:0/18:1(9Z)/22:6(4Z,7Z,10Z,13Z,16Z,19Z)/20:5(5Z,8Z,11Z,14Z,17Z)) (SMP0650058)

Organism: Rattus norvegicus
Category: Metabolite Pathway / Metabolic

## Description
Cardiolipin (CL) is an important component of the inner mitochondrial membrane where it constitutes about 20% of the total lipid composition. It is essential for the optimal function of numerous enzymes that are involved in mitochondrial energy metabolism (Wikipedia). Cardiolipin biosynthesis occurs mainly in the mitochondria, but there also exists an alternative synthesis route for CDP-diacylglycerol that takes place in the endoplasmic reticulum. This second route may supplement this pathway. All membrane-localized enzymes are coloured dark green in the image. First, dihydroxyacetone phosphate (or glycerone phosphate) from glycolysis is used by the cytosolic enzyme glycerol-3-phosphate dehydrogenase [NAD(+)] to synthesize sn-glycerol 3-phosphate. Second, the mitochondrial outer membrane enzyme glycerol-3-phosphate acyltransferase esterifies an acyl-group to the sn-1 position of sn-glycerol 3-phosphate to form 1-acyl-sn-glycerol 3-phosphate (lysophosphatidic acid or LPA). Third, the enzyme 1-acyl-sn-glycerol-3-phosphate acyltransferase converts LPA into phosphatidic acid (PA or 1,2-diacyl-sn-glycerol 3-phosphate) by esterifying an acyl-group to the sn-2 position of the glycerol backbone. PA is then transferred to the inner mitochondrial membrane to continue cardiolipin synthesis. Fourth, magnesium-dependent phosphatidate cytidylyltransferase catalyzes the conversion of PA into CDP-diacylglycerol. Fifth, CDP-diacylglycerol--glycerol-3-phosphate 3-phosphatidyltransferase synthesizes phosphatidylglycerophosphate (PGP). Sixth, phosphatidylglycerophosphatase and protein-tyrosine phosphatase dephosphorylates PGP to form phosphatidylglycerol (PG). Last, cardiolipin synthase catalyzes the synthesis of cardiolipin by transferring a phosphatidyl group from a second CDP-diacylglycerol to PG. It requires a divalent metal cation cofactor.